One subsystem of AGORA2 Escherichia coli 2860050, a genome-scale metabolic model of Escherichia coli 2860050, version 2.01: 6 reactions and 7 genes.

1. CMP-N-acetylneuraminate:alpha-N-acetylneuraminyl-2,3-beta-D-galactoside alpha-2,8-N-acetylneuraminyltransferase
   CMP-N-acetyl-beta-neuraminate(2-) + alpha-N-acetylneuraminosyl-(2->3)-beta-D-galactosyl-(1->4)-beta-D-glucosylceramide(1-) <-> CMP + GD3 + H+  (cytosol)
   Genes: WP_000347237.1 or EC2860050_RS01930

2. CMP-N-acetylneuraminate:alpha-N-acetylneuraminyl-2,3-beta-D-galactoside alpha-2,8-N-acetylneuraminyltransferase
   alpha-N-Acetylneuraminyl-2,3-beta-D-galactosyl-R + CMP-N-acetyl-beta-neuraminate(2-) <-> alpha-N-Acetylneuraminyl-2,8-alpha-N-acetylneuraminyl-2,3-beta-D- galactosyl-R + CMP + H+  (cytosol)
   Genes: EC2860050_RS01930 or WP_000347237.1

3. Acylneuraminyl hydrolase
   N-acetylneuraminate + GT1b <-> GQ1 + H2O  (cytosol)
   Genes: WP_001461222.1

4. Acylneuraminyl hydrolase
   N-acetylneuraminate + D-galactosyl-N-acylsphingosine + H+ <-> N-Acetylneuraminyl-Galactosylceramide + H2O  (cytosol)
   Genes: WP_001461222.1

5. D-Galactosyl-N-acetyl-D-galactosaminyl-(N-acetylneuraminyl)-D- galactosyl-D-glucosylceramide galactohydrolase
   ganglioside GM1 + H2O <-> N-Acetyl-D-galactosaminyl-1,4-beta-N-acetylneuraminyl-2,3-alpha-D- galactosyl-1,4-beta-D-glucosylceramide + D-Galactose  (cytosol)
   Genes: WP_001711536.1 or EC2860050_RS01565

6. UDP-alpha-D-galactose:D-galactosyl-(1->4)-beta-D-glucosyl-R 3-beta-galactosyltransferase
   D-Galactosyl-1,4-beta-D-glucosyl-R + UDP-D-galactose(2-) <-> D-Galactosyl-1,3-beta-D-galactosyl-1,4-beta-D-glucosyl-R + H+ + UDP  (cytosol)
   Genes: WP_000139659.1 or EC2860050_RS00885

Subsystem: N-glycan degradation